Steroid hormone biosynthesis in Mycobacterium bovis BCG str. Mexico
Subsystem of Path2Models BMID000000140279, a genome-scale metabolic model of Mycobacterium bovis BCG str. Mexico. It holds 1 reaction and 1 gene.
The model assigns no subsystems; reactions are grouped by the KEGG pathway of their KEGG reaction, so a group may be only a fragment of its pathway. Arrows are two-way because the pipeline did not curate directions.

- H(+) + NADH(2-) + 3beta-hydroxy-5beta-pregnan-20-one <=> Pregnanediol + NAD(+) in the intracellular. Pregnanediol:NAD+ oxidoreductase (EC 1.1.1.53), encoded by BCGMEX_2001. KEGG R04847.